One subsystem of Lactobacillus kefiranofaciens strain KR (Tjmoutinho/Lactobacillus), a genome-scale metabolic model of Lactobacillus kefiranofaciens: 7 reactions and 4 genes.
The model file names no subsystems; reactions are grouped by the subsystem or pathway that their identifiers have in BiGG, VMH, KEGG or MetaCyc, so a group may be only a fragment of its pathway.

reaction | equation | compartment | EC | gene rule | PMID
N6-Acetyl-LL-2,6-diaminoheptanedioate amidohydrolase | H2O + N-acetyl-LL-2,6-diaminopimelate <-> Acetate + LL-2,6-Diaminopimelate | cytosol | 3.5.1.47 | 267818_._6_._peg_._1968 | -
LL-2,6-Diaminoheptanedioate 2-epimerase | LL-2,6-Diaminopimelate <-> meso-2,6-Diaminopimelate | cytosol | 5.1.1.7 | 267818_._6_._peg_._1964 | -
meso-2,6-diaminoheptanedioate carboxy-lyase (L-lysine-forming) | H+ + meso-2,6-Diaminopimelate -> CO2 + L-Lysine | cytosol | 4.1.1.20 | 267818_._6_._peg_._1966 | -
UDP-N-acetylmuramoyl-L-alanyl-D-glutamate:(L)-meso-2,6-diaminoheptanedioate gamma-ligase (ADP-forming) | ATP + meso-2,6-Diaminopimelate + UDP-N-acetylmuramoyl-L-alanyl-D-glutamate -> ADP + Phosphate + H+ + UDP-N-acetylmuramoyl-L-alanyl-D-gamma-glutamyl-meso-2-6-diaminopimelate | cytosol | 6.3.2.13 | - | -
UDP-N-acetylmuramoyl-L-alanyl-D-glutamyl-meso-2,6-diaminoheptanedioate:D-alanyl-D-alanine ligase(ADP-forming) | ATP + Ala-Ala + UDP-N-acetylmuramoyl-L-alanyl-D-gamma-glutamyl-meso-2-6-diaminopimelate -> ADP + Phosphate + H+ + UDP-N-acetylmuramoyl-L-alanyl-D-glutamyl-6-carboxy-L-lysyl-D-alanyl- D-alanine | cytosol | 6.3.2.10, 6.3.2.15 | - | -
rxn03012 | L-2-Amino-6-oxopimelate -> H2O + H+ + tetrahydrodipicolinate | cytosol | 3.5.99.- | - | -
Acetyl-CoA:L-2,3,4,5-tetrahydrodipicolinate N2-acetyltransferase | H2O + Acetyl-CoA + tetrahydrodipicolinate <-> CoA + L-2-Acetamido-6-oxopimelate | cytosol | 2.3.1.89 | 267818_._6_._peg_._1967 | -

Subsystem: Lysine biosynthesis